Path2Models BMID000000140264: Glycerolipid metabolism
Organism: Escherichia coli O1:K1 / APEC
12 reactions and 16 genes.
The model assigns no subsystems; reactions are grouped by the KEGG pathway of their KEGG reaction, so a group may be only a fragment of its pathway. Arrows are two-way because the pipeline did not curate directions.

- H(+) + 3-phospho-D-glycerate + ADP <=> D-glycerate + ATP in the intracellular. ATP:(R)-glycerate 3-phosphotransferase (EC 2.7.1.31), encoded by APECO1_1501 or APECO1_3303.
- H(+) + ADP + glycerone phosphate <=> ATP + glycerone in the intracellular. ATP:glycerone phosphotransferase (EC 2.7.1.29), encoded by APECO1_2103 or APECO1_2104 or APECO1_316 or APECO1_317.
- H(+) + NADH(2-) + glycerone <=> NAD(+) + alditol in the intracellular. glycerol:NAD+ 2-oxidoreductase (EC 1.1.1.1, 1.1.1.14, 1.1.1.287, 1.1.1.6, 1.1.99.22), encoded by APECO1_2102 or APECO1_2521.
- H(+) + sn-glycerol 3-phosphate(2-) + ADP <=> ATP + alditol in the intracellular. ATP:glycerol 3-phosphotransferase (EC 2.7.1.30), encoded by APECO1_2543.
- H(+) + glycerone + NADPH <=> NADP(+) + alditol in the intracellular. glycerol:NADP+ 2-oxidoreductase (glycerone-forming) (EC 1.1.1.-, 1.1.1.156), encoded by APECO1_2102 or APECO1_2521.
- H2O + sn-glycerol 3-phosphate(2-) <=> alditol + phosphate in the intracellular. sn-glycerol-3-phosphate phosphohydrolase (EC 3.1.3.21), encoded by APECO1_2543.
- 3-[alpha-D-galactosyl-(1->6)-beta-D-galactosyl]-1,2-diacyl-sn-glycerol + H2O <=> D-galactopyranose + 1,2-diacyl-3-beta-D-galactosyl-sn-glycerol in the intracellular. Digalactosyl-diacylglycerol galactohydrolase (EC 3.2.1.22), encoded by APECO1_2332.
- a 1,2-diacylglycerol-3-phosphate + CoA <=> 1-acyl-sn-glycerol 3-phosphate + acyl-CoA in the intracellular. acyl-CoA:1-acyl-sn-glycerol-3-phosphate 2-O-acyltransferase (EC 2.3.1.51), encoded by APECO1_3401.
- CoA + 1-acyl-sn-glycerol 3-phosphate <=> acyl-CoA + sn-glycerol 3-phosphate(2-) in the intracellular. acyl-CoA:sn-glycerol-3-phosphate 1-O-acyltransferase (EC 2.3.1.15), encoded by APECO1_171 or APECO1_2428 or APECO1_3355.
- Diglucosyl-diacylglycerol + sn-glycerol 3-phosphate(2-) <=> Glycerophosphoglycoglycerolipid + 1,2-diacyl-sn-glycerol in the intracellular. Phosphatidylglycerol:membrane-derived-oligosaccharide-D-glucose glycerophosphotransferase (EC 2.7.8.20), encoded by APECO1_2065.
- H(+) + a 1,2-diacylglycerol-3-phosphate + ADP <=> ATP + 1,2-diacyl-sn-glycerol in the intracellular. ATP:1,2-diacylglycerol 3-phosphotransferase (EC 2.7.1.107), encoded by APECO1_2427.
- 1,2-diacyl-sn-glycerol + phosphate <=> a 1,2-diacylglycerol-3-phosphate + H2O in the intracellular. 1,2-diacyl-sn-glycerol 3-phosphate phosphohydrolase (EC 3.1.3.4, 3.1.3.81), encoded by APECO1_2427.

Genes: APECO1_1501, APECO1_3303, APECO1_3401, APECO1_171, APECO1_2428, APECO1_3355, APECO1_2103, APECO1_2104, APECO1_316, APECO1_317, APECO1_2543, APECO1_2102, APECO1_2521, APECO1_2332, APECO1_2065, APECO1_2427